Mycolic acid biosynthesis - Corynebacterium glutamicum ATCC 21831
KEGG pathway cgj00074
Organism: Corynebacterium glutamicum ATCC 21831 (Prokaryotes > Bacteria > Actinomycetota > Corynebacterium)
The steps and any description are KEGG's general ones. This genome's genes are matched to them by orthology.
Class: Metabolism > Lipid metabolism

[Mycolic acid biosynthesis, meromycolic acid + alpha-carboxyacyl-CoA + trehalose => TMM => TDM/mAGP/GMM (module M00887, complete in this genome)]
(1) Very-long-chain acyl-CoA => Very-long-chain alpha-carboxyacyl-CoA. ATP + Very-long-chain acyl-CoA + HCO3- <=> ADP + Orthophosphate + Very-long-chain alpha-carboxyacyl-CoA (R13256, EC 6.4.1.-). Catalysed by acetyl-CoA/propionyl-CoA/long-chain acyl-CoA carboxylase, biotin carboxylase, biotin carboxyl carrier protein: AR0_04090; acyl-CoA carboxylase epsilon subunit: AR0_04120.
(2) New starting compound: Meromycolic acid => Meromycoloyl-[acp Pks13]. ATP + Meromycolic acid + Acyl-carrier protein <=> AMP + Diphosphate + Meromycoloyl-[acp Pks13] (R13274, EC 6.2.1.-). Catalysed by fatty acyl-AMP ligase FadD32: AR0_13955.
(3) Meromycoloyl-[acp Pks13] + Very-long-chain alpha-carboxyacyl-CoA + alpha,alpha-Trehalose => Trehalose mycolic-beta-ketoester. Meromycoloyl-[acp] + Very-long-chain alpha-carboxyacyl-CoA + alpha,alpha-Trehalose <=> Trehalose mycolic-beta-ketoester + CoA + CO2 + Acyl-carrier protein (R13275). Catalysed by polyketide synthase 13: AR0_13945.
(4) Trehalose mycolic-beta-ketoester => Trehalose monomycolate. Trehalose monomycolate + NADP+ <=> Trehalose mycolic-beta-ketoester + NADPH + H+ (R13276). Catalysed by mycolic acid reductase: AR0_11875.
(5) Trehalose monomycolate => Trehalose dimycolate. 2 Trehalose monomycolate <=> alpha,alpha-Trehalose + Trehalose dimycolate (R13277, EC 2.3.1.122). Catalysed by diacylglycerol O-acyltransferase / trehalose O-mycolyltransferase / mycolyltransferase Ag85: AR0_13980.
(6) From the product of step 4: Trehalose monomycolate => mAGP. Trehalose monomycolate + AGP <=> alpha,alpha-Trehalose + mAGP (R13278, EC 2.3.1.-). Catalysed by diacylglycerol O-acyltransferase / trehalose O-mycolyltransferase / mycolyltransferase Ag85: AR0_13980.
(7) From the product of step 4: Trehalose monomycolate + D-Glucose => Glucose monomycolate. Trehalose monomycolate + D-Glucose <=> alpha,alpha-Trehalose + Glucose monomycolate (R13280, EC 2.3.1.-). Catalysed by diacylglycerol O-acyltransferase / trehalose O-mycolyltransferase / mycolyltransferase Ag85: AR0_13980.

[Further reactions]
- Acetyl-CoA => Malonyl-CoA. ATP + Acetyl-CoA + HCO3- <=> ADP + Orthophosphate + Malonyl-CoA (R00742, EC 6.4.1.2). Catalysed by acetyl-CoA/propionyl-CoA/long-chain acyl-CoA carboxylase, biotin carboxylase, biotin carboxyl carrier protein: AR0_04090.
- Apo-[acyl-carrier protein] => Acyl-carrier protein. CoA + Apo-[acyl-carrier protein] <=> Adenosine 3',5'-bisphosphate + Acyl-carrier protein (R01625, EC 2.7.8.7). Catalysed by holo-[acyl-carrier protein] synthase: AR0_11985; enterobactin synthetase component D / holo-[acyl-carrier protein] synthase: AR0_09340.

[Modules complete in this genome]
- Mycolic acid biosynthesis, meromycolic acid + alpha-carboxyacyl-CoA + trehalose => TMM => TDM/mAGP/GMM (M00887)
